Phenylalanine metabolism in Salmonella enterica subsp enterica serovar Enteritidis str 639016 6
Subsystem of AGORA2 Salmonella enterica subsp enterica serovar Enteritidis str 639016 6, a genome-scale metabolic model of Salmonella enterica subsp enterica serovar Enteritidis str 639016 6, version 2.01. It holds 11 reactions and 21 genes.

reaction | equation | compartment | EC | gene rule | PMID
DDPA: 3-deoxy-D-arabino-heptulosonate 7-phosphate synthetase | D-Erythrose 4-phosphate + Water + Phosphoenolpyruvate => 2-Dehydro-3-deoxy-D-arabino-heptonate 7-phosphate + hydrogenphosphate | cytosol | 4.1.2.15 | (SEEE0166_RS44070 or SEEE0166_RS27975 or SEEE0166_RS41875) and unknown genes | -
DHQS: 3-dehydroquinate synthase | 2-Dehydro-3-deoxy-D-arabino-heptonate 7-phosphate => 3-Dehydroquinate + hydrogenphosphate | cytosol | 4.2.3.4 | SEEE0166_RS28780 | -
DHQTi: 3-dehydroquinate dehydratase, irreversible | 3-Dehydroquinate => 3-Dehydroshikimate + Water | cytosol | 4.2.1.10 | SEEE0166_RS41925 | -
SHK3Dr: shikimate dehydrogenase | 3-Dehydroshikimate + proton + Nicotinamide adenine dinucleotide phosphate - reduced <=> Nicotinamide adenine dinucleotide phosphate + Shikimate | cytosol | 1.1.1.25 | SEEE0166_RS46210 or SEEE0166_RS41930 or SEEE0166_RS24445 | -
SHKK: shikimate kinase | ATP + Shikimate => ADP + proton + Shikimate 5-phosphate | cytosol | 2.7.1.71 | 887065.3.4436_3.peg or 887065.3.940_1.peg | -
PSCVT: 3-phosphoshikimate 1-carboxyvinyltransferase | Phosphoenolpyruvate + Shikimate 5-phosphate <=> 5-O-(1-Carboxyvinyl)-3-phosphoshikimate + hydrogenphosphate | cytosol | 2.5.1.19 | 887065.3.1467_6.peg | -
CHORS: chorismate synthase | 5-O-(1-Carboxyvinyl)-3-phosphoshikimate => chorismate + hydrogenphosphate | cytosol | 4.2.3.5 | 887065.3.620.peg | -
CHORM: chorismate mutase | chorismate => Prephenate | cytosol | 5.4.99.5 | 887065.3.766_10_13.peg or 887065.3.768_10_23.peg | -
LARGNAT: L-arogenate:2-oxoglutarate aminotransferase | L-Arogenate + Oxaloacetate <=> L-aspartate + Prephenate | cytosol | 2.6.1.57 | 887065.3.1394_16.peg or 887065.3.1487_21.peg or 887065.3.1919_21.peg or 887065.3.3101_20.peg or 887065.3.3381_21.peg or 887065.3.4170_21.peg or 887065.3.877_21.peg | -
PPNDH: prephenate dehydratase | proton + Prephenate => Carbon dioxide + Water + keto-phenylpyruvate | cytosol | 4.2.1.51 | 887065.3.766_10_13.peg | -
PHETA1: Phenylalanine Transaminase | 2-Oxoglutarate + L-phenylalanine <=> L-glutamate + keto-phenylpyruvate | cytosol | 2.6.1.1, 2.6.1.42, 2.6.1.5, 2.6.1.57, 2.6.1.58, 2.6.1.9 | 887065.3.1394_16.peg or 887065.3.1487_21.peg or 887065.3.1919_21.peg or 887065.3.3101_20.peg or 887065.3.3381_21.peg or 887065.3.4170_21.peg or 887065.3.877_21.peg | -

Genes: 887065.3.766_10_13.peg, 887065.3.768_10_23.peg, 887065.3.620.peg, SEEE0166_RS44070, SEEE0166_RS27975, SEEE0166_RS41875, SEEE0166_RS28780, SEEE0166_RS41925, 887065.3.1394_16.peg, 887065.3.1487_21.peg, 887065.3.1919_21.peg, 887065.3.3101_20.peg, 887065.3.3381_21.peg, 887065.3.4170_21.peg, 887065.3.877_21.peg, 887065.3.1467_6.peg, SEEE0166_RS46210, SEEE0166_RS41930, SEEE0166_RS24445, 887065.3.4436_3.peg, 887065.3.940_1.peg